Streptomycin biosynthesis in Lacticaseibacillus paracasei subsp. paracasei Lpp7
Subsystem of Lactobacillus paracasei subsp. paracasei Lpp7 (Tjmoutinho/Lactobacillus), a genome-scale metabolic model of Lacticaseibacillus paracasei subsp. paracasei Lpp7. It holds 4 reactions and 4 genes.
The model file names no subsystems; reactions are grouped by the subsystem or pathway that their identifiers have in BiGG, VMH, KEGG or MetaCyc, so a group may be only a fragment of its pathway.

reaction | equation | compartment | EC | gene rule | PMID
dTDPglucose 4,6-hydro-lyase | dTDPglucose -> H2O + dTDP-4-oxo-6-deoxy-D-glucose | cytosol | 4.2.1.46 | 1256200_._3_._peg_._2576 | -
1D-myo-Inositol 3-phosphate phosphohydrolase | H2O + Inositol 3-phosphate -> Phosphate + L-Inositol | cytosol | 3.1.3.25 | 1256200_._3_._peg_._1395 | -
ATP:streptomycin 6-phosphotransferase | ATP + Streptomycin <-> ADP + Streptomycin 6-phosphate | cytosol | 2.7.1.72 | 1256200_._3_._peg_._1106 | -
ATP:D-glucose 6-phosphotransferase | ATP + D-Glucose <-> ADP + H+ + D-glucose-6-phosphate | cytosol | 2.7.1.1, 2.7.1.2 | 1256200_._3_._peg_._2544 | -